Starch and sucrose metabolism - Chromobacterium sp. Rain0013
KEGG pathway chru00500
Organism: Chromobacterium sp. Rain0013 (Prokaryotes > Bacteria > Betaproteobacteria > Chromobacterium)
Derived from the reference map by orthology, which does not show that the pathway is active here.
Only part of this genome's gene assignments is listed here.
Class: Metabolism > Carbohydrate metabolism

Reactions:
  D-Glucose 1-phosphate => UDP-glucose. UTP + D-Glucose 1-phosphate <=> Diphosphate + UDP-glucose (R00289, EC 2.7.7.9). Catalysed by UTP--glucose-1-phosphate uridylyltransferase: galU (DXT74_21880).
  D-Glucose 1-phosphate => CDP-glucose. CTP + D-Glucose 1-phosphate <=> Diphosphate + CDP-glucose (R00956, EC 2.7.7.33). Catalysed by glucose-1-phosphate cytidylyltransferase: rfbF (DXT74_06490).
